Peptidoglycan biosynthesis in [Coprobacillus] sp. CAG:826 (metagenomic species pangenome msp_1071)
Subsystem of Gut microbiome atlas model msp_1071, a genome-scale metabolic model of [Coprobacillus] sp. CAG:826 (metagenomic species pangenome msp_1071). It holds 8 reactions.
The model file names no subsystems; reactions are grouped by the subsystem or pathway that their identifiers have in BiGG, VMH, KEGG or MetaCyc, so a group may be only a fragment of its pathway.

1. UDP-N-acetylmuramoyl-L-alanyl-D-glutamyl-L-lysine:alanyl-D-alanine (rxn03140), EC 6.3.2.10
   ATP + Ala-Ala + UDP-N-acetylmuramoyl-L-alanyl-D-glutamyl-L-lysine => ADP + Phosphate + H+ + UDP-N-acetylmuramoyl-L-alanyl-D-glutamyl-L-lysyl-D-alanyl-D-alanine  (cytosol)

2. UDP-N-acetylmuramoyl-L-alanyl-D-glutamyl-L-lysine:alanyl-D-alanine (rxn03141), EC 6.3.2.10
   ATP + Ala-Ala + UDP-N-acetylmuramoyl-L-alanyl-gamma-D-glutamyl-L-lysine => ADP + Phosphate + H+ + UDPMurAc(oyl-L-Ala-D-gamma-Glu-L-Lys-D-Ala-D-Ala)  (cytosol)

3. UDPMurAc(oyl-L-Ala-D-gamma-Glu-L-Lys-D-Ala-D-Ala):undecaprenyl- (rxn03903), EC 2.7.8.13
   Undecaprenylphosphate + UDPMurAc(oyl-L-Ala-D-gamma-Glu-L-Lys-D-Ala-D-Ala) <=> UMP + MurAc(oyl-L-Ala-D-gamma-Glu-L-Lys-D-Ala-D-Ala)-diphospho- undecaprenol  (cytosol)

4. UDPMurAc(oyl-L-Ala-D-gamma-Glu-L-Lys-D-Ala-D-Ala):undecaprenyl- (rxn03904), EC 2.7.8.13
   Undecaprenylphosphate + UDP-N-acetylmuramoyl-L-alanyl-D-glutamyl-6-carboxy-L-lysyl-D-alanyl- D-alanine <=> UMP + Undecaprenyl-diphospho-N-acetylmuramoyl-L-alanyl-D-glutamyl-meso-2-6-diaminopimeloyl-D-alanyl-D-alanine  (cytosol)

5. UDP-N-acetylglucosamine-N-acetylmuramyl-(pentapeptide)pyrophosphoryl-undecaprenol N-acetylglucosamine transferase (rxn03408), EC 2.4.1.227
   UDP-N-acetylglucosamine + Undecaprenyl-diphospho-N-acetylmuramoyl-L-alanyl-D-glutamyl-meso-2-6-diaminopimeloyl-D-alanyl-D-alanine <=> UDP + Undecaprenyl-diphospho-N-acetylmuramoyl--N-acetylglucosamine-L-ala-D-glu-meso-2-6-diaminopimeloyl-D-ala-D-ala  (cytosol)

6. UDP-N-acetylglucosamine-N-acetylmuramyl-(pentapeptide)pyrophosphoryl-undecaprenol N-acetylglucosamine transferase (rxn03933), EC 2.4.1.227
   UDP-N-acetylglucosamine + MurAc(oyl-L-Ala-D-gamma-Glu-L-Lys-D-Ala-D-Ala)-diphospho- undecaprenol <=> UDP + Undecaprenyl-diphospho-N-acetylmuramoyl-(N-acetylglucosamine)-L-alanyl-gamma-D-glutamyl-L-lysyl-D-alanyl-D-alanine  (cytosol)

7. Undecaprenyl-diphospho-N-acetylmuramoyl-(N-acetylglucosamine)- (rxn03407), EC 6.3.1.2
   ATP + NH3 + Undecaprenyl-diphospho-N-acetylmuramoyl-(N-acetylglucosamine)-L-alanyl-gamma-D-glutamyl-L-lysyl-D-alanyl-D-alanine => ADP + Phosphate + H+ + Undecaprenyl-diphospho-N-acetylmuramoyl-(N-acetylglucosamine)-L-alanyl-D-isoglutaminyl-L-lysyl-D-alanyl-D-alanine  (cytosol)

8. Undecaprenyl-diphosphate phosphohydrolase (rxn03901), EC 3.6.1.27
   H2O + Bactoprenyl diphosphate => Phosphate + H+ + Undecaprenylphosphate  (cytosol)